One subsystem of Pseudomonas_putida_KT2440_SEED_model (Fxe/biomodels), a genome-scale metabolic model of Pseudomonas putida KT2440: 3 reactions and 5 genes.
The model file names no subsystems; reactions are grouped by the subsystem or pathway that their identifiers have in BiGG, VMH, KEGG or MetaCyc, so a group may be only a fragment of its pathway.

- H+ + 6-Oxohexanoate ⇌ H2O + Cyclohexan-1,2-dione in the cytosol_0. cyclohexane 1 2 dione acylhydrolase decyclizing (EC 3.7.1.11), encoded by PP_4620 or NP_746729.1.
- H2O + N-Cyclohexylformamide ⇌ Formate + Cyclohexanamine in the cytosol_0. rxn04749 (EC 3.5.1.-), encoded by NP_745781.2.
- H2O + O2 + Cyclohexanamine ⇌ NH3 + H2O2 + Cyclohexanone in the cytosol_0. Cyclohexylamine:oxygen oxidoreductase (deaminating) (EC 1.4.3.12), encoded by NP_743584.1 or PP_1426.

Subsystem: Caprolactam degradation